AGORA2 Klebsiella pneumoniae subsp pneumoniae KPNIH1: Ubiquinone and other terpenoid-quinone biosynthesis
Organism: Klebsiella pneumoniae subsp pneumoniae KPNIH1
23 reactions and 17 genes.
Reactions are grouped by the subsystem they have in other AGORA2 strains.

1. oxidoreductase, EC 1.14.13.-
   2-Octaprenyl-3-methyl-6-methoxy-1,4-benzoquinone + NADPH + O2 => H2O + NADP+ + 2-Octaprenyl-3-methyl-5-hydroxy-6-methoxy-1,4-benzoquinone  (cytoplasm)
   Genes: 1087440.3.2848_16.peg

2. 3-demethylubiquinone-9 3-o-methyltransferase, EC 2.1.1.64
   S-Adenosyl-L-methionine + 2-Octaprenyl-3-methyl-5-hydroxy-6-methoxy-1,4-benzoquinone <=> S-Adenosyl-L-homocysteine + Ubiquinone-8  (cytoplasm)
   Genes: 1087440.3.1079_11.peg or 1087440.3.1079_11.peg or 1087440.3.218_11.peg or 1087440.3.218_11.peg

3. S-adenosylmethione:2-demthylmenaquinone methyltransferase (menaquinone 8)
   2-Demethylmenaquinone 8 + S-Adenosyl-L-methionine <=> S-Adenosyl-L-homocysteine + H+ + Menaquinone 8  (cytoplasm)
   Genes: 1087440.3.4465.peg

4. S-adenosylmethione:2-demthylmenaquinole methyltransferase (menaquinone 8), EC 2.1.1.163
   2-Demethylmenaquinol 8 + S-Adenosyl-L-methionine => S-Adenosyl-L-homocysteine + H+ + Menaquinol 8  (cytoplasm)

5. Chorismate pyruvate lyase, EC 4.1.3.40
   chorismate => 4-hydroxybenzoate + Pyruvate  (cytoplasm)
   Genes: 1087440.3.3185_1.peg

6. Hydroxybenzoate octaprenyltransferase, EC 2.5.1.39
   4-hydroxybenzoate + all-trans-Octaprenyl diphosphate => 3-Octaprenyl-4-hydroxybenzoate + Diphosphate  (cytoplasm)
   Genes: 1087440.3.3184_4.peg

7. Octaprenyl-hydroxybenzoate decarboxylase, EC 4.1.1.-
   3-Octaprenyl-4-hydroxybenzoate + H+ => 2-Octaprenylphenol + CO2  (cytoplasm)
   Genes: 1087440.3.21_6.peg

8. 2-Octaprenylphenol hydroxylase (anaerobic)
   2-Octaprenylphenol + 2 ATP + 3 H2O + NAD+ => 2-Octaprenyl-6-hydroxyphenol + 2 ADP + 3 H+ + NADH + 2 phosphate  (cytoplasm)

9. 2-octaprenyl-6-hydroxyphenol methylase, EC 2.1.1.222, 2.1.1.64
   2-Octaprenyl-6-hydroxyphenol + S-Adenosyl-L-methionine => 2-Octaprenyl-6-methoxyphenol + S-Adenosyl-L-homocysteine + H+  (cytoplasm)
   Genes: 1087440.3.1079_11.peg or 1087440.3.1079_11.peg or 1087440.3.218_11.peg or 1087440.3.218_11.peg

10. 2-octaprenyl-6-methoxyphenol hydroxylase, EC 1.14.13.-
   2-Octaprenyl-6-methoxyphenol + O2 => 2-Octaprenyl-6-methoxy-1,4-benzoquinone + H2O  (cytoplasm)
   Genes: 1087440.3.3292.peg

11. 2-octaprenyl-6-methoxyphenol hydroxylase (anaerobic), EC 1.14.13.-
   2-Octaprenyl-6-methoxyphenol + 2 ATP + 3 H2O + NAD+ => 2-Octaprenyl-6-methoxy-1,4-benzoquinol + 2 ADP + 3 H+ + NADH + 2 phosphate  (cytoplasm)

12. 2-Octaprenyl-6-methoxy-benzoquinol methylase, EC 2.1.1.201
   2-Octaprenyl-6-methoxy-1,4-benzoquinol + S-Adenosyl-L-methionine => 2-Octaprenyl-3-methyl-6-methoxy- 1,4-benzoquinol + S-Adenosyl-L-homocysteine + H+  (cytoplasm)

13. 2-Octaprenyl-3-methyl-6-methoxy-1,4-benzoquinol hydroxylase (anaerobic), EC 1.14.13.-
   2-Octaprenyl-3-methyl-6-methoxy- 1,4-benzoquinol + 2 ATP + 3 H2O + NAD+ => 2-Octaprenyl-3-methyl-5-hydroxy-6-methoxy-1,4-benzoquinol + 2 ADP + 3 H+ + NADH + 2 phosphate  (cytoplasm)

14. 3-Dimethylubiquinonol 3-methyltransferase, EC 2.1.1.64
   2-Octaprenyl-3-methyl-5-hydroxy-6-methoxy-1,4-benzoquinol + S-Adenosyl-L-methionine => S-Adenosyl-L-homocysteine + H+ + Ubiquinol-8  (cytoplasm)

15. isochorismate synthase, EC 5.4.99.6
   chorismate <=> Isochorismate  (cytoplasm)
   Genes: 1087440.3.1055.peg

16. 2-succinyl-5-enolpyruvyl-6-hydroxy-3-cyclohexene-1-carboxylic-acid synthase, EC 2.2.1.9
   2-Oxoglutarate + H+ + Isochorismate => 2-Succinyl-5-enolpyruvyl-6-hydroxy-3-cyclohexene-1-carboxylate + CO2  (cytoplasm)
   Genes: 1087440.3.1056.peg

17. 2-succinyl-6-hydroxy-2,4-cyclohexadiene-1-carboxylate synthase, EC 4.2.99.20
   2-Succinyl-5-enolpyruvyl-6-hydroxy-3-cyclohexene-1-carboxylate => 2-Succinyl-6-hydroxy-2,4-cyclohexadiene-1-carboxylate + Pyruvate  (cytoplasm)
   Genes: 1087440.3.1057.peg

18. O-succinylbenzoate-CoA synthase, EC 4.2.1.-
   2-Succinyl-6-hydroxy-2,4-cyclohexadiene-1-carboxylate => H2O + o-Succinylbenzoate  (cytoplasm)
   Genes: 1087440.3.1059.peg

19. o-succinylbenzoate-CoA ligase, EC 6.2.1.26
   ATP + CoA + o-Succinylbenzoate => AMP + Diphosphate + O-Succinylbenzoyl-CoA  (cytoplasm)
   Genes: 1087440.3.1060.peg

20. 1,4-dihydroxy-2-naphthoyl-CoA synthase
   H+ + O-Succinylbenzoyl-CoA => 1,4-Dihydroxy-2-naphthoyl-CoA + H2O  (cytoplasm)
   Genes: KPNIH1_RS18795

21. 1,4-dihydroxy-2-naphthoyl-CoA hydrolase
   1,4-Dihydroxy-2-naphthoyl-CoA + H2O => CoA + 1,4-Dihydroxy-2-naphthoate + H+  (cytoplasm)
   Genes: 1087440.3.3502.peg

22. 1,4-dihydroxy-2-naphthoate octaprenyltransferase
   1,4-Dihydroxy-2-naphthoate + all-trans-Octaprenyl diphosphate => 2-Demethylmenaquinone 8 + CO2 + H+ + Diphosphate  (cytoplasm)
   Genes: 1087440.3.3587.peg

23. naphthoate synthase, EC 4.1.3.36
   O-Succinylbenzoyl-CoA => CoA + 1,4-Dihydroxy-2-naphthoate  (cytoplasm)
   Genes: 1087440.3.1058.peg